AGORA2 Enterococcus faecalis T18: Citric acid cycle
Organism: Enterococcus faecalis T18
4 reactions and 6 genes.

1. Citrate Lyase (CITL), EC 4.1.3.6
   Citrate -> Acetate + Oxaloacetate  (cytosol)
   Genes: WMY_RS03380 or WMY_RS03375 or WMY_RS03385
   Rhea 10763; KEGG R00362; MetaNetX MNXR96731

2. Malate Dehydrogenase (MDH), EC 1.1.1.299, 1.1.1.37
   L-malate + Nicotinamide adenine dinucleotide <-> proton + Nicotinamide adenine dinucleotide - reduced + Oxaloacetate  (cytosol)
   Genes: 1169296.3.235_38.peg or 1169296.3.413_38.peg
   Rhea 21435; KEGG R00342; MetaNetX MNXR101439

3. fumarate reductase (FRD7), EC 1.3.99.1
   Fumarate + Ubiquinol-8 -> Ubiquinone-8 + Succinate  (cytosol)

4. succinate dehydrogenase (SUCD1), EC 1.3.5.2
   Flavin adenine dinucleotide oxidized + Succinate <-> Flavin adenine dinucleotide reduced + Fumarate  (cytosol)
   Genes: WMY_RS13735
   MetaNetX MNXR82874